Cardiolipin Biosynthesis CL(a-13:0/i-21:0/a-15:0/a-15:0) (SMP0048193, PW049099)

Organism: Homo sapiens
Category: Disease

Description:
Cardiolipin (CL) is an important component of the inner mitochondrial membrane where it constitutes about 20% of the total lipid composition. It is essential for the optimal function of numerous enzymes that are involved in mitochondrial energy metabolism. (Wikipedia) Cardiolipin biosynthesis occurs mainly in the mitochondria, but there also exists an alternative synthesis route for CDP-diacylglycerol that takes place in the endoplasmic reticulum. This second route may supplement this pathway. All membrane-localized enzymes are coloured dark green in the image. First, dihydroxyacetone phosphate (or glycerone phosphate) from glycolysis is used by the cytosolic enzyme glycerol-3-phosphate dehydrogenase [NAD(+)] to synthesize sn-glycerol 3-phosphate. Second, the mitochondrial outer membrane enzyme glycerol-3-phosphate acyltransferase esterifies an acyl-group to the sn-1 position of sn-glycerol 3-phosphate to form 1-acyl-sn-glycerol 3-phosphate (lysophosphatidic acid or LPA). Third, the enzyme 1-acyl-sn-glycerol-3-phosphate acyltransferase converts LPA into phosphatidic acid (PA or 1,2-diacyl-sn-glycerol 3-phosphate) by esterifying an acyl-group to the sn-2 position of the glycerol backbone. PA is then transferred to the inner mitochondrial membrane to continue cardiolipin synthesis. Fourth, magnesium-dependent phosphatidate cytidylyltransferase catalyzes the conversion of PA into CDP-diacylglycerol. Fifth, CDP-diacylglycerol--glycerol-3-phosphate 3-phosphatidyltransferase synthesizes phosphatidylglycerophosphate (PGP). Sixth, phosphatidylglycerophosphatase and protein-tyrosine phosphatase dephosphorylates PGP to form phosphatidylglycerol (PG). Last, cardiolipin synthase catalyzes the synthesis of cardiolipin by transferring a phosphatidyl group from a second CDP-diacylglycerol to PG. It requires a divalent metal cation cofactor. Newly synthesized cardiolipins undergo remodeling, a process carried out by the enzyme tafazzin. A mutated tafazzin gene disrupts this post-synthetic remodeling and causes Barth syndrome (BTHS), an X-linked human disease (PMID: 16973164). BTHS patients seem to lack acyl specificity and consequently, many potential cardiolipin species can exist (PMID: 16226238).

Proteins:
Phosphatidate cytidylyltransferase 2 (CDS2, O95674); Cardiolipin synthase (CRLS1, Q9UJA2); CDP-diacylglycerol--glycerol-3-phosphate 3-phosphatidyltransferase, mitochondrial (PGS1, Q32NB8); Glycerol-3-phosphate acyltransferase 1, mitochondrial (GPAM, Q9HCL2); Glycerol-3-phosphate dehydrogenase [NAD(+)], cytoplasmic (GPD1, P21695); Phosphatidylglycerophosphatase and protein-tyrosine phosphatase 1 (PTPMT1, Q8WUK0); 1-acyl-sn-glycerol-3-phosphate acyltransferase epsilon (AGPAT5, Q9NUQ2)

Metabolites:
Anteisotridecanoyl-CoA; CDP-DG(a-13:0/i-21:0); CDP-DG(a-15:0/a-15:0); CL(a-13:0/i-21:0/a-15:0/a-15:0); Coenzyme A; Cytidine monophosphate; Cytidine triphosphate; Dihydroxyacetone phosphate; Glycerol 3-phosphate; Hydrogen Ion; Isoheneicosanoyl-CoA; LPA(a-13:0/0:0); NAD; NADH; PA(a-13:0/i-21:0); PG(a-13:0/i-21:0); PGP(a-13:0/i-21:0); Phosphate; Pyrophosphate; Water

Reactions:
1. NADH + Dihydroxyacetone phosphate + Hydrogen Ion => NAD + Glycerol 3-phosphate; enzyme: Glycerol-3-phosphate dehydrogenase [NAD(+)], cytoplasmic (GPD1)
2. Anteisotridecanoyl-CoA + Glycerol 3-phosphate => Coenzyme A + LPA(a-13:0/0:0); enzyme: Glycerol-3-phosphate acyltransferase 1, mitochondrial (GPAM)
3. Isoheneicosanoyl-CoA + LPA(a-13:0/0:0) => Coenzyme A + PA(a-13:0/i-21:0); enzyme: 1-acyl-sn-glycerol-3-phosphate acyltransferase epsilon (AGPAT5)
4. Cytidine triphosphate + PA(a-13:0/i-21:0) => CDP-DG(a-13:0/i-21:0) + Pyrophosphate; enzyme: Phosphatidate cytidylyltransferase 2 (CDS2); EC 2.7.7.41
5. CDP-DG(a-13:0/i-21:0) + Glycerol 3-phosphate => Cytidine monophosphate + PGP(a-13:0/i-21:0); enzyme: CDP-diacylglycerol--glycerol-3-phosphate 3-phosphatidyltransferase, mitochondrial (PGS1); EC 2.7.8.5
6. PGP(a-13:0/i-21:0) + Water => PG(a-13:0/i-21:0) + Phosphate; enzyme: Phosphatidylglycerophosphatase and protein-tyrosine phosphatase 1 (PTPMT1)
7. PG(a-13:0/i-21:0) + CDP-DG(a-15:0/a-15:0) => Cytidine monophosphate + CL(a-13:0/i-21:0/a-15:0/a-15:0); enzyme: Cardiolipin synthase (CRLS1)

Linked pathways:
Glycolysis via Dihydroxyacetone phosphate

References:
PMID 16678169, PMID 21173190, PMID 22409430, PMID 18238778, PMID 16460752, PMID 24549054, PMID 7772607, PMID 14702039, PMID 17974005